One subsystem of AGORA2 Escherichia coli KTE56, a genome-scale metabolic model of Escherichia coli KTE56, version 2.01: 6 reactions and 22 genes.

reaction | equation | compartment | EC | gene rule | PMID
GTP:alpha-D-glucose-1-phosphate guanylyltransferase | D-Glucose 1-phosphate + GTP + H+ => GDP-glucose + Diphosphate | cytosol | - | WP_000011603.1 or A1SK_RS05650 | -
CDP-3,6-dideoxy-D-glucose 2-epimerase | CDP-3,6-dideoxy-D-glucose <=> CDP-3,6-dideoxy-D-mannose | cytosol | - | A1SK_RS21730 or WP_001556095.1 or A1SK_RS13220 or WP_000866670.1 | -
ADP:glucose-1-phosphate adenylyltransferase | ADP + D-Glucose 1-phosphate + H+ <=> ADP alpha-D-glucoside(2-) + phosphate | cytosol | - | WP_001090361.1 | -
Glucose-1-Phosphate Thymidylyltransferase | dTTP + D-Glucose 1-phosphate + H+ => dTDP-glucose(2-) + Diphosphate | cytosol | 2.7.7.24 | WP_000857502.1 or WP_001556332.1 or A1SK_RS13205 or A1SK_RS0122930 or WP_001556223.1 or A1SK_RS21690 or A1SK_RS17385 | -
DTDPglucose 4, 6-Dehydratase | dTDP-glucose(2-) => dTDP-4-dehydro-6-deoxy-alpha-D-glucose(2-) + H2O | cytosol | 4.2.1.46 | WP_001226602.1 or WP_001556103.1 or WP_000699467.1 or A1SK_RS17375 or A1SK_RS21680 or A1SK_RS13210 | -
ATP:D-ribose-5-phosphate 1-phosphotransferase | ATP + alpha-D-Ribose 5-phosphate <=> ADP + H+ + D-Ribose 1,5-bisphosphate | cytosol | - | WP_000068077.1 or A1SK_RS04180 | -

Genes: WP_000011603.1, A1SK_RS05650, A1SK_RS21730, WP_001556095.1, A1SK_RS13220, WP_000866670.1, WP_001090361.1, WP_000857502.1, WP_001556332.1, A1SK_RS13205, A1SK_RS0122930, WP_001556223.1, A1SK_RS21690, A1SK_RS17385, WP_000068077.1, A1SK_RS04180, WP_001226602.1, WP_001556103.1, WP_000699467.1, A1SK_RS17375, A1SK_RS21680, A1SK_RS13210

Subsystem: Nucleotide sugar metabolism